Transport, Outer Membrane in an organism or community that the file does not name
Subsystem of ZS_bin_16_pep (JianfengLiu1/Biohydrogen_GEMs_iMeta), a genome-scale metabolic model of an organism or community that the file does not name. It holds 29 reactions.
The model file names no subsystems; reactions are grouped by the subsystem or pathway that their identifiers have in BiGG, VMH, KEGG or MetaCyc, so a group may be only a fragment of its pathway.

reaction | equation | compartment | EC | gene rule | PMID
3OXOADPt LPAREN ex RPAREN | 3-Oxoadipate [extracellular space] <-> 3-Oxoadipate [periplasm] | several | - | - | -
L Alaninylhistidine transport via diffusion  extracellular to periplasm | L alaninylhistidine [extracellular space] <-> L alaninylhistidine [periplasm] | several | - | - | -
L Alaninylleucine transport via diffusion  extracellular to periplasm | L alaninylleucine [extracellular space] <-> L alaninylleucine [periplasm] | several | - | - | -
L Alaninylthreonine transport via diffusion  extracellular to periplasm | L alaninylthreonine [extracellular space] <-> L alaninylthreonine [periplasm] | several | - | - | -
L Alaninyltryptophan transport via diffusion  extracellular to periplasm | L alaninyltryptophan [extracellular space] <-> L alaninyltryptophan [periplasm] | several | - | - | -
Benzoate transport via diffusion (extracellular to periplasm) | Benzoate [extracellular space] <-> Benzoate [periplasm] | several | - | - | -
Cellulose export system | Cellulose (n=4 repeating units) [periplasm] -> Cellulose (n=4 repeating units) [extracellular space] | several | - | - | -
Cinnamic acid transport  diffusion  extra organism | Trans-Cinnamate [extracellular space] <-> Trans-Cinnamate [periplasm] | several | - | - | -
Co transport via diffusion (extracellular to periplasm) | Carbon monoxide [extracellular space] <-> Carbon monoxide [periplasm] | several | - | none (spontaneous) | -
Gallate outer membrane porin transport | Gallic acid [extracellular space] <-> Gallic acid [periplasm] | several | - | - | -
L Glycinylglutamine transport via diffusion  extracellular to periplasm | L glycinylglutamine [extracellular space] <-> L glycinylglutamine [periplasm] | several | - | - | -
L Histidinylglycine transport via diffusion  extracellular to periplasm | L glycinylglutamate [extracellular space] <-> L glycinylglutamate [periplasm] | several | - | - | -
L Glycinylglycine transport via diffusion  extracellular to periplasm | Glycylglycine [extracellular space] <-> Glycylglycine [periplasm] | several | - | - | -
L Glycinylmethionine transport via diffusion  extracellular to periplasm | L Glycinylmethionine [extracellular space] <-> L Glycinylmethionine [periplasm] | several | - | - | -
L GlyPhe transport via diffusion  extracellular to periplasm | Glycylphenylalanine [extracellular space] <-> Glycylphenylalanine [periplasm] | several | - | - | -
L Glycinylserine transport via diffusion  extracellular to periplasm | L glycinylserine [extracellular space] <-> L glycinylserine [periplasm] | several | - | - | -
L Histidinylglycine transport via diffusion  extracellular to periplasm | L histidinylglycine [extracellular space] <-> L histidinylglycine [periplasm] | several | - | - | -
L Histidinylhistidine transport via diffusion  extracellular to periplasm | L histidinylhistidine [extracellular space] <-> L histidinylhistidine [periplasm] | several | - | - | -
Indole 3 acetate transport  exterior | Indole 3 acetate [periplasm] <-> Indole 3 acetate [extracellular space] | several | - | - | -
Leucylleucine transport via diffusion  extracellular to periplasm | Leucylleucine [extracellular space] <-> Leucylleucine [periplasm] | several | - | - | -
Linoleic acid  n C182  transport periplasm | Linoleic acid (all cis C18:2) n-6 [extracellular space] -> Linoleic acid (all cis C18:2) n-6 [periplasm] | several | - | - | -
Cytosine transport in via diffusion | 5-Methylcytosine [extracellular space] <-> 5-Methylcytosine [periplasm] | several | - | - | -
Nonanoate transport via diffusion  extracellular to periplasm | Nonanoate [extracellular space] -> Nonanoate [periplasm] | several | - | - | -
Phenylethanol transport difusion | Phenylethyl alcohol [extracellular space] <-> Phenylethyl alcohol [periplasm] | several | - | - | -
1  Phenyldecanoic acid transport via diffusion  extracellular to periplasm | 10 Phenyldecanoic acid [extracellular space] -> 10 Phenyldecanoic acid [periplasm] | several | - | - | -
9 Phenylnonanoic acid transport via diffusion  extracellular to periplasm | 9 Phenylnonanoic acid [extracellular space] -> 9 Phenylnonanoic acid [periplasm] | several | - | - | -
6E  Octadec 6 enoic acid transport via facilitated irreversible diffusion  extracellular to periplasm | Petroselaidic acid [extracellular space] -> Petroselaidic acid [periplasm] | several | - | - | -
Trinitrotoluene transport via diffusion  extracellular to periplasm  irreversible | 2 4 6 Trinitrotoluene [extracellular space] -> 2 4 6 Trinitrotoluene [periplasm] | several | - | - | -
Vacenic acid  transport via  extracellular to periplasm | Vaccenic acid [extracellular space] -> Vaccenic acid [periplasm] | several | - | - | -